Pyrimidine synthesis in Enterococcus faecium TX0133A
Subsystem of AGORA2 Enterococcus faecium TX0133A, a genome-scale metabolic model of Enterococcus faecium TX0133A, version 2.01. It holds 22 reactions and 18 genes.

1. Carbamoyl-Phosphate Synthase (Glutamine-Hydrolysing), EC 6.3.5.5
   2 ATP + L-glutamine + H2O + Bicarbonate -> 2 ADP + Carbamoyl phosphate + L-glutamate + 2 H+ + phosphate  (cytosol)
   Genes: 749521.3.1666_4.peg or 749521.3.1667_1.peg
   Rhea 18636; KEGG R00575; MetaNetX MNXR96485

2. aspartate carbamoyltransferase, EC 2.1.3.2
   L-aspartate + Carbamoyl phosphate -> N-Carbamoyl-L-aspartate + H+ + phosphate  (cytosol)
   Genes: 749521.3.1664_5.peg
   Rhea 20016; KEGG R01397; MetaNetX MNXR96080

3. Dihydroorotase, EC 3.5.2.3
   (S)-dihydroorotate + H2O <-> N-Carbamoyl-L-aspartate + H+  (cytosol)
   Genes: 749521.3.1665_6.peg
   Rhea 24299; KEGG R01993; MetaNetX MNXR97428

4. CTP Synthase (Glutamine), EC 6.3.4.2
   ATP + L-glutamine + H2O + UTP -> ADP + CTP + L-glutamate + 2 H+ + phosphate  (cytosol)
   Genes: 749521.3.621_19.peg
   Rhea 26429; KEGG R00573; MetaNetX MNXR96945

5. Fumarate dependent DHORD, EC 1.3.98.1
   (S)-dihydroorotate + Fumarate -> Orotate + Succinate  (cytosol)
   Genes: 749521.3.471_9.peg

6. Orotidine-5-phosphate pyrophosphate phosphoribosyltransferase, EC 2.4.2.10
   Orotate + 5-Phospho-alpha-D-ribose 1-diphosphate -> Orotidine 5-phosphate + Diphosphate  (cytosol)
   Genes: 749521.3.1671_13.peg
   MetaNetX MNXR69599

7. Orotidine-5-Phosphate Decarboxylase, EC 4.1.1.23
   H+ + Orotidine 5-phosphate -> CO2 + UMP  (cytosol)
   Genes: 749521.3.1670_14.peg
   Rhea 11599; KEGG R00965; MetaNetX MNXR102190

8. Uridine Kinase (ATP:Uridine), EC 2.7.1.213, 2.7.1.48
   ATP + Uridine -> ADP + H+ + UMP  (cytosol)
   Genes: HMPREF9523_RS07245 or udk [WP_002289751.1]
   KEGG R00964; MetaNetX MNXR105162

9. cytidine kinase (dCTP:Cytidine), EC 2.7.1.48
   Cytidine + dCTP -> CMP + dCDP + H+  (cytosol)
   Genes: HMPREF9523_RS07245
   MetaNetX MNXR73903

10. cytidine kinase (dUTP:Cytidine), EC 2.7.1.48
   Cytidine + dUTP -> CMP + dUDP + H+  (cytosol)
   Genes: HMPREF9523_RS07245
   MetaNetX MNXR73904

11. cytidine kinase (dATP:Cytidine), EC 2.7.1.48
   Cytidine + dATP -> CMP + dADP + H+  (cytosol)
   Genes: HMPREF9523_RS07245
   MetaNetX MNXR59265

12. cytidine kinase (dGTP:Cytidine), EC 2.7.1.48
   Cytidine + dGTP -> CMP + dGDP + H+  (cytosol)
   Genes: HMPREF9523_RS07245
   MetaNetX MNXR73843

13. cytidine kinase (dTTP:Cytidine), EC 2.7.1.48
   Cytidine + dTTP -> CMP + dTDP + H+  (cytosol)
   Genes: HMPREF9523_RS07245
   MetaNetX MNXR73844

14. uridine kinase (GTP:Uridine), EC 2.7.1.48
   GTP + Uridine -> GDP + H+ + UMP  (cytosol)
   Genes: HMPREF9523_RS07245 or udk [WP_002289751.1]
   KEGG R00968; MetaNetX MNXR105163

15. uridine kinase (ITP:Uridine), EC 2.7.1.48
   ITP(3-) + Uridine -> H+ + IDP(3-) + UMP  (cytosol)
   Genes: HMPREF9523_RS07245 or udk [WP_002289751.1]
   KEGG R00970; MetaNetX MNXR105164

16. uridine kinase (UTP:Uridine), EC 2.7.1.48
   Uridine + UTP -> H+ + UDP + UMP  (cytosol)
   Genes: HMPREF9523_RS07245
   MetaNetX MNXR73712

17. uridine kinase (dCTP:Uridine), EC 2.7.1.48
   dCTP + Uridine -> dCDP + H+ + UMP  (cytosol)
   Genes: HMPREF9523_RS07245
   MetaNetX MNXR73895

18. uridine kinase (dUTP:Uridine), EC 2.7.1.48
   dUTP + Uridine -> dUDP + H+ + UMP  (cytosol)
   Genes: HMPREF9523_RS07245
   MetaNetX MNXR73896

19. uridine kinase (dATP:Uridine), EC 2.7.1.48
   dATP + Uridine -> dADP + H+ + UMP  (cytosol)
   Genes: HMPREF9523_RS07245
   MetaNetX MNXR59266

20. uridine kinase (dGTP:Uridine), EC 2.7.1.48
   dGTP + Uridine -> dGDP + H+ + UMP  (cytosol)
   Genes: HMPREF9523_RS07245
   MetaNetX MNXR73814

21. uridine kinase (dTTP:Uridine), EC 2.7.1.48
   dTTP + Uridine -> dTDP + H+ + UMP  (cytosol)
   Genes: HMPREF9523_RS07245
   MetaNetX MNXR73845

22. yUMP synthetase, EC 4.2.1.70
   alpha-D-Ribose 5-phosphate + uracil <-> H2O + Pseudouridine 5-phosphate  (cytosol)
   Genes: ((HMPREF9523_RS01475 or HMPREF9523_RS09610) and HMPREF9523_RS04025) or (unknown gene and (HMPREF9523_RS10290 or HMPREF9523_RS07235) and unknown gene and HMPREF9523_RS08125 and (E6A31_RS05080 [WP_002294391.1] or HMPREF9523_RS05055) and unknown gene)
   MetaNetX MNXR70083

Genes: 749521.3.1664_5.peg, 749521.3.1666_4.peg, 749521.3.1667_1.peg, 749521.3.621_19.peg, 749521.3.471_9.peg, 749521.3.1665_6.peg, 749521.3.1670_14.peg, 749521.3.1671_13.peg, HMPREF9523_RS07245, udk, HMPREF9523_RS01475, HMPREF9523_RS09610, HMPREF9523_RS04025, HMPREF9523_RS10290, HMPREF9523_RS07235, HMPREF9523_RS08125, E6A31_RS05080, HMPREF9523_RS05055